Organism: Mus musculus
Category: Metabolic
Propagated by homology from PW026096

## Summary
A triglyceride (TG, triacylglycerol, TAG, or triacylglyceride) is an ester derived from glycerol and three fatty acids. Triglycerides are the main constituents of body fat in humans and other animals, as well as vegetable fat. They are also present in the blood to enable the bidirectional transference of adipose fat and blood glucose from the liver, and are a major component of human skin oils. (Wikipedia) De novo biosynthesis of triglycerides is also known as the phosphatidic acid pathway, and it is mainly associated with the liver and adipose tissue. All membrane-localized enzymes are coloured dark green in the image. First, dihydroxyacetone phosphate (or glycerone phosphate) from glycolysis is used by the cytosolic enzyme glycerol-3-phosphate dehydrogenase [NAD(+)] to synthesize sn-glycerol 3-phosphate. Second, the mitochondrial outer membrane enzyme glycerol-3-phosphate acyltransferase esterifies an acyl-group to the sn-1 position of sn-glycerol 3-phosphate to form 1-acyl-sn-glycerol 3-phosphate (lysophosphatidic acid or LPA). The next three steps are localized to the endoplasmic reticulum membrane. The enzyme 1-acyl-sn-glycerol-3-phosphate acyltransferase converts LPA into phosphatidic acid (1,2-diacyl-sn-glycerol 3-phosphate) by esterifying an acyl-group to the sn-2 position of the glycerol backbone. Next, magnesium-dependent phosphatidate phosphatase catalyzes the conversion of phosphatidic acid into diacylglycerol. Last, the enzyme diacylglycerol O-acyltransferase synthesizes triacylglycerol from diacylglycerol and a fatty acyl-CoA.

## Reactions among these elements
1. Dihydroxyacetone phosphate + NADH => Glycerol 3-phosphate + NAD; enzyme: Glycerol-3-phosphate dehydrogenase [NAD(+)], cytoplasmic (Gpd1)
2. Adrenoyl-CoA + Glycerol 3-phosphate => Coenzyme A + LysoPA(22:4(7Z,10Z,13Z,16Z)/0:0); enzyme: Glycerol-3-phosphate acyltransferase (Gpam)
3. LysoPA(22:4(7Z,10Z,13Z,16Z)/0:0) + Tetradecanoyl-CoA  => Coenzyme A + PA(22:4(7Z,10Z,13Z,16Z)/14:0); enzyme: 1-Acyl-sn-glycerol-3-phosphate acyltransferase
4. PA(22:4(7Z,10Z,13Z,16Z)/14:0) + Water => DG(22:4(7Z,10Z,13Z,16Z)/14:0/0:0) + Phosphate; enzyme: Phosphatidate phosphatase
5. DG(22:4(7Z,10Z,13Z,16Z)/14:0/0:0) + α-Linolenoyl-CoA => TG(22:4(7Z,10Z,13Z,16Z)/14:0/18:3(9Z,12Z,15Z)) + Coenzyme A; enzyme: Diacylglycerol O-acyltransferase

## Proteins
Glycerol-3-phosphate dehydrogenase [NAD(+)], cytoplasmic (Gpd1, P13707); Glycerol-3-phosphate dehydrogenase [NAD(+)], cytoplasmic (Gpd1, Q5DTS5); Glycerol-3-phosphate acyltransferase; 1-acyl-sn-glycerol-3-phosphate acyltransferase

## Genes in the diagram
Gpam, Agpat1, Lpin1, Dgat1

## Metabolites
Adrenoyl-CoA; Coenzyme A; DG(22:4(7Z,10Z,13Z,16Z)/14:0/0:0); Dihydroxyacetone phosphate; Glycerol 3-phosphate; Hydrogen Ion; LysoPA(22:4(7Z,10Z,13Z,16Z)/0:0); NAD; NADH; PA(22:4(7Z,10Z,13Z,16Z)/14:0); Phosphate; Tetradecanoyl-CoA ; TG(22:4(7Z,10Z,13Z,16Z)/14:0/18:3(9Z,12Z,15Z)); Water; α-Linolenoyl-CoA

Pathway: De Novo Triacylglycerol Biosynthesis TG(22:4(7Z,10Z,13Z,16Z)/14:0/18:3(9Z,12Z,15Z)) (PW139960)